AGORA2 Klebsiella pneumoniae VAKPC280: Cholesterol metabolism
Organism: Klebsiella pneumoniae VAKPC280
5 reactions and 9 genes.
Reactions are grouped by the subsystem they have in other AGORA2 strains.

reaction | equation | compartment | EC | gene rule | PMID
DMATT: Dimethylallyltranstransferase | Dimethylallyl diphosphate + Isopentenyl diphosphate → Geranyl diphosphate + Diphosphate | cytoplasm | 2.5.1.1 | unknown genes and (HK41_RS04770 or WP_004144656.1) and (WP_002918380.1 or HK41_RS00960) | -
GRTT: Geranyltranstransferase | Geranyl diphosphate + Isopentenyl diphosphate → Farnesyl diphosphate + Diphosphate | cytoplasm | 2.5.1.10 | unknown genes and (WP_002918380.1 or HK41_RS00960) and (WP_004144656.1 or HK41_RS04770)) or HK41_RS04770 or WP_004144656.1 | -
FRTT: Farnesyltranstransferase | Farnesyl diphosphate + Isopentenyl diphosphate → 2-trans,6-trans,10-trans-geranylgeranyl diphosphate(3-) + Diphosphate | cytoplasm | 2.5.1.29 | WP_002918380.1 or HK41_RS00960 | -
FT: Farnesyltranstransferase (Trans, Trans, Cis-Geranylgeranyl Diphosphate-Generating) | Farnesyl diphosphate + Isopentenyl diphosphate → Diphosphate + trans,trans,cis-Geranylgeranyl diphosphate | cytoplasm | 2.5.1.- | HK41_RS25340 | -
SQLE: Squalene epoxidase (nad[c]) | proton + Nicotinamide adenine dinucleotide - reduced + O2 + squalene → (S)-2,3-epoxysqualene + Water + Nicotinamide adenine dinucleotide | cytoplasm | - | WP_004151785.1 or WP_002907759.1 or WP_002907771.1 or WP_002882894.1 | -